One subsystem of Model Exported from COBRA Toolbox (hongzhonglu/yeast_GEM_multi_omics_analysis), a genome-scale metabolic model of Saccharomyces cerevisiae S288C: 4 reactions and 3 genes.

reaction | equation | compartment | EC | gene rule | PMID
aldehyde dehydrogenase (3-aminopropanal, NAD) | 3-aminopropanal + H2O + NAD => beta-alanine + 2 H+ + NADH | cytoplasm | - | HFD1 [YMR110C] or ALD3 [YMR169C] or ALD2 [YMR170C] | -
beta-alanine:2-oxoglutarate aminotransferase | 2-oxoglutarate + beta-alanine <=> L-glutamate + 3-oxopropanoate | cytoplasm | - | - | -
3-Oxopropanoate:NAD+ oxidoreductase (decarboxylating, CoA-acetylating) | CoA + NAD + 3-oxopropanoate => acetyl-CoA + CO2 + NADH | cytoplasm | - | - | -
3-Oxopropanoate:NADP+ oxidoreductase (decarboxylating, CoA-acetylating) | CoA + NADP(+) + 3-oxopropanoate => acetyl-CoA + CO2 + NADPH | cytoplasm | - | - | -

Genes: HFD1, ALD3, ALD2

Subsystem: Beta-alanine metabolism